KBase model GCF_000011805.1: Phenylalanine metabolism
Organism: Aliivibrio fischeri ES114
4 reactions and 5 genes.
The model file names no subsystems; reactions are grouped by the subsystem or pathway that their identifiers have in BiGG, VMH, KEGG or MetaCyc, so a group may be only a fragment of its pathway.

reaction | equation | compartment | EC | gene rule | PMID
acetaldehyde:NAD+ oxidoreductase (CoA-acetylating) | NAD + CoA + Acetaldehyde <-> NADH + Acetyl-CoA + H+ | cytosol | 1.2.1.10 | adhE | -
(S)-3-hydroxyacyl-CoA:NAD+ oxidoreductase | NAD + 4 H+ + (3S)-3-Hydroxyadipyl-CoA <-> NADH + 3-Oxoadipyl-CoA | cytosol | 1.1.1.157, 1.1.1.35 | fadB and fadJ | -
2-oxopent-4-enoate hydratase | H2O + Oxopent-4-enoate -> 4-Hydroxy-2-oxovalerate | cytosol | 4.2.1.80 | VF_RS05510 | -
L-Phenylalanine:2-oxoglutarate aminotransferase | 2-Oxoglutarate + L-Phenylalanine <-> L-Glutamate + Phenylpyruvate | cytosol | 2.6.1.1, 2.6.1.5, 2.6.1.57 | hisC | -